One subsystem of SRR9274607.asm1 (Gibbons-Lab/2021_microbiome_course_data), a genome-scale metabolic model of an organism or community that the file does not name: 9 reactions and 14 genes.
The model file names no subsystems; reactions are grouped by the subsystem or pathway that their identifiers have in BiGG, VMH, KEGG or MetaCyc, so a group may be only a fragment of its pathway.

1. Alanine racemase, EC 5.1.1.1
   L-Alanine ⇌ D-Alanine  (cytosol)
   Genes: k141_1245_37 or k141_529_25
   Rhea 20249, 20250; KEGG R00401; MetaNetX MNXR95693

2. L-alanine transaminase, EC 2.6.1.2
   2-Oxoglutarate + L-Alanine ⇌ L-Glutamate + Pyruvate  (cytosol)
   Genes: k141_1150_66 or k141_1988_51 or k141_907_80
   Rhea 19453, 19454; KEGG R00258; MetaNetX MNXR95698

3. Aspartate transaminase, EC 2.6.1.1
   2-Oxoglutarate + L-Aspartate ⇌ L-Glutamate + Oxaloacetate  (cytosol)
   Genes: k141_1150_66 or k141_1988_51 or k141_845_15 or k141_907_80
   Rhea 21824, 21825; KEGG R00355; MetaNetX MNXR96079

4. L-asparaginase, EC 3.5.1.1, 3.5.1.38, 3.5.5.4
   L-Asparagine + H2O → L-Aspartate + Ammonium  (periplasm)
   Genes: k141_366_8 or k141_879_15
   Rhea 21016, 21017; KEGG R00485; MetaNetX MNXR96056

5. L-asparaginase, EC 3.5.1.1, 3.5.1.38, 3.5.5.4
   L-Asparagine + H2O → L-Aspartate + Ammonium  (cytosol)
   Genes: k141_2055_24 or k141_366_8 or k141_879_15 or k141_907_69
   Rhea 21016, 21017; KEGG R00485; MetaNetX MNXR96056

6. Asparagine synthase (glutamine-hydrolysing), EC 6.3.5.4
   L-Aspartate + ATP + L-Glutamine + H2O → AMP + L-Asparagine + L-Glutamate + H+ + Diphosphate  (cytosol)
   Genes: k141_2016_11 or k141_2055_24
   Rhea 12228, 12229; KEGG R00578; MetaNetX MNXR96059

7. Asparagine synthetase, EC 6.3.1.1, 6.3.5.4
   L-Aspartate + ATP + Ammonium → AMP + L-Asparagine + H+ + Diphosphate  (cytosol)
   Genes: k141_2016_11 or k141_366_8 or k141_844_178
   Rhea 11372, 11373; KEGG R00483; MetaNetX MNXR96060

8. L-aspartate oxidase, EC 1.4.3.16, 1.4.3.2
   L-Aspartate + H2O + O2 → Hydrogen peroxide + Ammonium + Oxaloacetate  (cytosol)
   Genes: k141_564_9
   Rhea 19025, 19026; KEGG R00357; MetaNetX MNXR96088

9. L-aspartase, EC 4.3.1.1
   L-Aspartate → Fumarate + Ammonium  (cytosol)
   Genes: k141_366_6
   Rhea 16601, 16602; KEGG R00490; MetaNetX MNXR96099

Subsystem: Alanine and Aspartate Metabolism